AGORA2 Escherichia coli KTE131: Methane metabolism
Organism: Escherichia coli KTE131
5 reactions and 6 genes.

1. 6-phospho-3-hexuloisomerase (6P3HXI), EC 5.3.1.27
   D-arabino-6-Phospho-hex-3-ulose <-> D-Fructose 6-phosphate  (cytosol)
   Genes: WP_000339041.1 or (WIU_RS05245 or WP_001149592.1)

2. alpha,beta-Dihydroxyethyl-TPP:formaldehyde glycolaldehydetransferase (FALDGAT)
   alpha,beta-Dihydroxyethyl-ThDP + formaldehyde <-> glycerone + H+ + Thiamine diphosphate  (cytosol)
   Genes: WP_000006804.1

3. D-Xylulose-5-phosphate:formaldehyde glycolaldehydetransferase (X5PGAT)
   formaldehyde + D-xylulose 5-phosphate(2-) <-> glycerone + Glyceraldehyde 3-phosphate  (cytosol)
   Genes: WP_000006804.1

4. formaldehyde dehydrogenase (FALDH2), EC 1.1.1, 1.1.1.284
   hydroxymethylglutathione + NAD+ <-> S-formylglutathionate(1-) + H+ + NADH  (cytosol)
   Genes: WP_000842109.1 or WIU_RS21005

5. S-(hydroxymethyl)glutathione:NADP+ oxidoreductase (SHMGTyOX), EC 1.1.1.284
   S-(hydroxymethyl)glutathione(1-) + NADP+ <-> S-formylglutathionate(1-) + H+ + NADPH  (cytosol)
   Genes: WP_000842109.1 or WIU_RS21005